A KEGG organism pathway
Organism: Bacillus velezensis AS43.3 (Prokaryotes > Bacteria > Bacilli > Bacillus)
Genes are placed on KEGG's reference pathway by orthology. The organism may not use every step.

## Genes
B938_16895: LytD [K23989; EC 3.2.1.96]
B938_10025: hypothetical protein [K01201; EC 3.2.1.45]

Name of this pathway: Other glycan degradation - Bacillus velezensis AS43.3
KEGG pathway bamp00511
Class: Metabolism > Glycan biosynthesis and metabolism
